Pathway: Tryptophan metabolism - Brucella suis ATCC 23445
KEGG pathway bmt00380
Organism: Brucella suis ATCC 23445 (Prokaryotes > Bacteria > Alphaproteobacteria > Brucella)
The steps and any description are KEGG's general ones. This genome's genes are matched to them by orthology.
Class: Metabolism > Amino acid metabolism

Reactions:
  3-Hydroxyanthranilate => Cinnavalininate. 2 3-Hydroxyanthranilate + 4 Oxygen <=> Cinnavalininate + 2 Superoxide + 2 Hydrogen peroxide + 2 H+ (R02670, EC 1.11.1.6). Catalysed by catalase: BSUIS_B0360.
  Indole-3-acetaldehyde => Indole-3-acetate. Indole-3-acetaldehyde + NAD+ + H2O <=> Indole-3-acetate + NADH + H+ (R02678, EC 1.2.1.3). Catalysed by aldehyde dehydrogenase (NAD+): BSUIS_B1009.
  (Indol-3-yl)acetamide => Indole-3-acetate. (Indol-3-yl)acetamide + H2O <=> Indole-3-acetate + Ammonia (R03096, EC 3.5.1.4). Catalysed by amidase: BSUIS_B0104.
  2-Oxoadipate => Glutaryl-CoA. 2-Oxoadipate + CoA + NAD+ <=> Glutaryl-CoA + CO2 + NADH + H+ (R01933, EC 1.2.1.-). Catalysed by dihydrolipoyl dehydrogenase: lpdA (BSUIS_A1758), lpdA (BSUIS_A1175), lpdA (BSUIS_B0522); 2-oxoglutarate dehydrogenase E2 component (dihydrolipoamide succinyltransferase): sucB (BSUIS_A1762).
  Glutaryl-CoA => Crotonoyl-CoA. Glutaryl-CoA + Electron-transferring flavoprotein <=> Crotonoyl-CoA + Reduced electron-transferring flavoprotein + CO2 (R02488, EC 1.3.8.6). Catalysed by glutaryl-CoA dehydrogenase: BSUIS_A1132.
  Crotonoyl-CoA => (S)-3-Hydroxybutanoyl-CoA. (S)-3-Hydroxybutanoyl-CoA <=> Crotonoyl-CoA + H2O (R03026, EC 4.2.1.17). Catalysed by enoyl-CoA hydratase: BSUIS_A2022, BSUIS_B0226, BSUIS_B1083; 3-hydroxyacyl-CoA dehydrogenase / enoyl-CoA hydratase / 3-hydroxybutyryl-CoA epimerase: BSUIS_B0785.
  (S)-3-Hydroxybutanoyl-CoA => Acetoacetyl-CoA. (S)-3-Hydroxybutanoyl-CoA + NAD+ <=> Acetoacetyl-CoA + NADH + H+ (R01975, EC 1.1.1.35). Catalysed by 3-hydroxyacyl-CoA dehydrogenase / enoyl-CoA hydratase / 3-hydroxybutyryl-CoA epimerase: BSUIS_B0785.
  Acetoacetyl-CoA => Acetyl-CoA. 2 Acetyl-CoA <=> CoA + Acetoacetyl-CoA (R00238, EC 2.3.1.9). Catalysed by acetyl-CoA C-acetyltransferase: BSUIS_B0786, BSUIS_B0449, BSUIS_B1248.
  5-Hydroxyindoleacetaldehyde => 5-Hydroxyindoleacetate. 5-Hydroxyindoleacetaldehyde + NAD+ + H2O <=> 5-Hydroxyindoleacetate + H+ + NADH (R04903, EC 1.2.1.3). Catalysed by aldehyde dehydrogenase (NAD+): BSUIS_B1009.
